EMBL GEMs Bittarella massiliensis GD6: Glycerophospholipid metabolism
Organism: Bittarella massiliensis GD6
101 reactions and 12 genes.
The model file names no subsystems; reactions are grouped by the subsystem or pathway that their identifiers have in BiGG, VMH, KEGG or MetaCyc, so a group may be only a fragment of its pathway.

reaction | equation | compartment | EC | gene rule | PMID
2-acyl-glycerophospho-ethanolamine acyltransferase (n-C12:0) | 2-Acyl-sn-glycero-3-phosphoethanolamine (n-C12:0) + ATP + Dodecanoate (n-C12:0) → AMP + Phosphatidylethanolamine (didodecanoyl, n-C12:0) + Diphosphate | cytosol | - | - | -
2-acyl-glycerophospho-ethanolamine acyltransferase (n-C14:0) | 2-Acyl-sn-glycero-3-phosphoethanolamine (n-C14:0) + ATP + Tetradecanoate (n-C14:0) → AMP + Phosphatidylethanolamine (ditetradecanoyl, n-C14:0) + Diphosphate | cytosol | - | - | -
2-acyl-glycerophospho-ethanolamine acyltransferase (n-C16:0) | 2-Acyl-sn-glycero-3-phosphoethanolamine (n-C16:0) + ATP + Hexadecanoate (n-C16:0) → AMP + Phosphatidylethanolamine (dihexadecanoyl, n-C16:0) + Diphosphate | cytosol | 2.3.1.40 | - | -
2-acyl-glycerophospho-ethanolamine acyltransferase (n-C16:1) | 2-Acyl-sn-glycero-3-phosphoethanolamine (n-C16:1) + ATP + Hexadecenoate (n-C16:1) → AMP + Phosphatidylethanolamine (dihexadec-9enoyl, n-C16:1) + Diphosphate | cytosol | - | - | -
2-acyl-glycerophospho-ethanolamine acyltransferase (n-C18:0) | 2-Acyl-sn-glycero-3-phosphoethanolamine (n-C18:0) + ATP + Octadecanoate (n-C18:0) → AMP + Phosphatidylethanolamine (dioctadecanoyl, n-C18:0) + Diphosphate | cytosol | 2.3.1.40 | - | -
2-acyl-glycerophospho-ethanolamine acyltransferase (n-C18:1) | 2-Acyl-sn-glycero-3-phosphoethanolamine (n-C18:1) + ATP + Octadecenoate (n-C18:1) → AMP + Phosphatidylethanolamine (dioctadec-11-enoyl, n-C18:1) + Diphosphate | cytosol | - | - | -
2-acyl-glycerophospho-glycerol acyltransferase (n-C16:1) | 2-Acyl-sn-glycero-3-phosphoglycerol (n-C16:1) + ATP + Hexadecenoate (n-C16:1) → AMP + Phosphatidylglycerol (dihexadec-9-enoyl, n-C16:1) + Diphosphate | cytosol | - | - | -
Acyl-(acyl carrier protein):phosphate acyltransferase (C12:0) | Dodecanoyl-ACP (n-C12:0ACP) + H+ + Phosphate → Acyl carrier protein + Dodecanoly-phosphate (n-C12:0) | cytosol | - | WP_059004868.1 | -
Acyl-phosphate:glycerol-3-phosphate acyltransferase (C12:0) | Dodecanoly-phosphate (n-C12:0) + Glycerol 3-phosphate → 1-dodecanoyl-sn-glycerol 3-phosphate + H+ + Phosphate | cytosol | - | WP_075109701.1 or WP_082671814.1 | -
1-tetradecanoyl-sn-glycerol 3-phosphate O-acyltransferase (n-C12:0) | 1-dodecanoyl-sn-glycerol 3-phosphate + Dodecanoyl-ACP (n-C12:0ACP) → Acyl carrier protein + 1,2-didodecanoyl-sn-glycerol 3-phosphate | cytosol | 2.3.1.51 | - | -
CDP-diacylglycerol synthetase (n-C12:0) | CTP + H+ + 1,2-didodecanoyl-sn-glycerol 3-phosphate → CDP-1,2-didodecanoylglycerol + Diphosphate | cytosol | 2.7.7.41 | WP_059004464.1 or WP_082671810.1 | -
Phosphatidylglycerol synthase (n-C12:0) | CDP-1,2-didodecanoylglycerol + Glycerol 3-phosphate → CMP + H+ + Phosphatidylglycerophosphate (didodecanoyl, n-C12:0) | cytosol | 2.7.8.5 | WP_021659963.1 or WP_059004606.1 | -
Phosphatidylglycerol phosphate phosphatase (n-C14:0) | H2O + Phosphatidylglycerophosphate (didodecanoyl, n-C12:0) → Phosphatidylglycerol (didodecanoyl, n-C12:0) + Phosphate | cytosol | 3.1.3.27 | - | -
Acyl-(acyl carrier protein):phosphate acyltransferase (C14:0) | H+ + Myristoyl-ACP (n-C14:0ACP) + Phosphate → Acyl carrier protein + Tetradecanoyl-phosphate (n-C14:0) | cytosol | - | WP_059004868.1 | -
Acyl-phosphate:glycerol-3-phosphate acyltransferase (C14:0) | Glycerol 3-phosphate + Tetradecanoyl-phosphate (n-C14:0) → 1-tetradecanoyl-sn-glycerol 3-phosphate + H+ + Phosphate | cytosol | - | WP_075109701.1 or WP_082671814.1 | -
1-tetradecanoyl-sn-glycerol 3-phosphate O-acyltransferase (n-C14:0) | 1-tetradecanoyl-sn-glycerol 3-phosphate + Myristoyl-ACP (n-C14:0ACP) → Acyl carrier protein + 1,2-ditetradecanoyl-sn-glycerol 3-phosphate | cytosol | 2.3.1.51 | - | -
CDP-diacylglycerol synthetase (n-C14:0) | CTP + H+ + 1,2-ditetradecanoyl-sn-glycerol 3-phosphate → CDP-1,2-ditetradecanoylglycerol + Diphosphate | cytosol | 2.7.7.41 | WP_059004464.1 or WP_082671810.1 | -
Phosphatidylglycerol synthase (n-C14:0) | CDP-1,2-ditetradecanoylglycerol + Glycerol 3-phosphate → CMP + H+ + Phosphatidylglycerophosphate (ditetradecanoyl, n-C14:0) | cytosol | - | WP_021659963.1 or WP_059004606.1 | -
Phosphatidylglycerol phosphate phosphatase (n-C14:0) | H2O + Phosphatidylglycerophosphate (ditetradecanoyl, n-C14:0) → Phosphatidylglycerol (ditetradecanoyl, n-C14:0) + Phosphate | cytosol | - | - | -
Acyl-(acyl carrier protein):phosphate acyltransferase (C14:1) | H+ + Phosphate + Cis-tetradec-7-enoyl-[acyl-carrier protein] (n-C14:1) → Acyl carrier protein + Tetradecanoyl-phosphate (n-C14:1) | cytosol | - | WP_059004868.1 | -
Acyl-phosphate:glycerol-3-phosphate acyltransferase (C14:1) | Glycerol 3-phosphate + Tetradecanoyl-phosphate (n-C14:1) → 1-tetradec-7-enoyl-sn-glycerol 3-phosphate + H+ + Phosphate | cytosol | - | WP_075109701.1 or WP_082671814.1 | -
1-tetradec-7-enoyl-sn-glycerol 3-phosphate O-acyltransferase (n-C14:1) | 1-tetradec-7-enoyl-sn-glycerol 3-phosphate + Cis-tetradec-7-enoyl-[acyl-carrier protein] (n-C14:1) → Acyl carrier protein + 1,2-ditetradec-7-enoyl-sn-glycerol 3-phosphate | cytosol | 2.3.1.51 | - | -
CDP-diacylglycerol synthetase (n-C14:1) | CTP + H+ + 1,2-ditetradec-7-enoyl-sn-glycerol 3-phosphate → CDP-1,2-ditetradec-7-enoylglycerol + Diphosphate | cytosol | 2.7.7.41 | WP_082671810.1 | -
Phosphatidylglycerol synthase (n-C14:1) | CDP-1,2-ditetradec-7-enoylglycerol + Glycerol 3-phosphate → CMP + H+ + Phosphatidylglycerophosphate (ditetradec-7-enoyl, n-C14:1) | cytosol | - | WP_059004606.1 | -
Acyl-(acyl carrier protein):phosphate acyltransferase (C16:0) | H+ + Palmitoyl-ACP (n-C16:0ACP) + Phosphate → Acyl carrier protein + Hexadecanoyl-phosphate (n-C16:0) | cytosol | - | WP_059004868.1 | -
Acyl-phosphate:glycerol-3-phosphate acyltransferase (C16:0) | Glycerol 3-phosphate + Hexadecanoyl-phosphate (n-C16:0) → 1-hexadecanoyl-sn-glycerol 3-phosphate + H+ + Phosphate | cytosol | - | WP_075109701.1 or WP_082671814.1 | -
1-hexadecanoyl-sn-glycerol 3-phosphate O-acyltransferase (n-C16:0) | 1-hexadecanoyl-sn-glycerol 3-phosphate + Palmitoyl-ACP (n-C16:0ACP) → Acyl carrier protein + 1,2-dihexadecanoyl-sn-glycerol 3-phosphate | cytosol | 2.3.1.51 | WP_059004687.1 | -
CDP-diacylglycerol synthetase (n-C16:0) | CTP + H+ + 1,2-dihexadecanoyl-sn-glycerol 3-phosphate → CDP-1,2-dihexadecanoylglycerol + Diphosphate | cytosol | 2.7.7.41 | WP_059004464.1 or WP_082671810.1 | -
Phosphatidylglycerol synthase (n-C16:0) | CDP-1,2-dihexadecanoylglycerol + Glycerol 3-phosphate → CMP + H+ + Phosphatidylglycerophosphate (dihexadecanoyl, n-C16:0) | cytosol | 2.7.8.5 | WP_021659963.1 or WP_059004606.1 | -
Phosphatidylglycerol phosphate phosphatase (n-C16:0) | H2O + Phosphatidylglycerophosphate (dihexadecanoyl, n-C16:0) → Phosphatidylglycerol (dihexadecanoyl, n-C16:0) + Phosphate | cytosol | 3.1.3.27 | - | -
Acyl-(acyl carrier protein):phosphate acyltransferase (C16:1) | H+ + Cis-hexadec-9-enoyl-[acyl-carrier protein] (n-C16:1) + Phosphate → Acyl carrier protein + Hexadecanoyl-phosphate (n-C16:1) | cytosol | - | WP_059004868.1 | -
Acyl-phosphate:glycerol-3-phosphate acyltransferase (C16:1) | Glycerol 3-phosphate + Hexadecanoyl-phosphate (n-C16:1) → 1-hexadec-9-enoyl-sn-glycerol 3-phosphate + H+ + Phosphate | cytosol | - | WP_075109701.1 or WP_082671814.1 | -
1-hexadec-7-enoyl-sn-glycerol 3-phosphate O-acyltransferase (n-C16:1) | 1-hexadec-9-enoyl-sn-glycerol 3-phosphate + Cis-hexadec-9-enoyl-[acyl-carrier protein] (n-C16:1) → Acyl carrier protein + 1,2-dihexadec-9-enoyl-sn-glycerol 3-phosphate | cytosol | 2.3.1.51 | WP_059004687.1 | -
CDP-diacylglycerol synthetase (n-C16:1) | CTP + H+ + 1,2-dihexadec-9-enoyl-sn-glycerol 3-phosphate → CDP-1,2-dihexadec-9-enoylglycerol + Diphosphate | cytosol | 2.7.7.41 | WP_059004464.1 or WP_082671810.1 | -
Phosphatidylglycerol synthase (n-C16:1) | CDP-1,2-dihexadec-9-enoylglycerol + Glycerol 3-phosphate → CMP + H+ + Phosphatidylglycerophosphate (dihexadec-9-enoyl, n-C16:1) | cytosol | 2.7.8.5 | WP_021659963.1 or WP_059004606.1 | -
Acyl-(acyl carrier protein):phosphate acyltransferase (C18:0) | H+ + Octadecanoyl-ACP (n-C18:0ACP) + Phosphate → Acyl carrier protein + Octadecanoyl-phosphate (n-C18:0) | cytosol | - | WP_059004868.1 | -
Acyl-phosphate:glycerol-3-phosphate acyltransferase (C18:0) | Glycerol 3-phosphate + Octadecanoyl-phosphate (n-C18:0) → 1-octadecanoyl-sn-glycerol 3-phosphate + H+ + Phosphate | cytosol | - | WP_075109701.1 or WP_082671814.1 | -
1-octadecanoyl-sn-glycerol 3-phosphate O-acyltransferase (n-C18:0) | 1-octadecanoyl-sn-glycerol 3-phosphate + Octadecanoyl-ACP (n-C18:0ACP) → Acyl carrier protein + 1,2-dioctadecanoyl-sn-glycerol 3-phosphate | cytosol | 2.3.1.51 | WP_059004687.1 | -
CDP-diacylglycerol synthetase (n-C18:0) | CTP + H+ + 1,2-dioctadecanoyl-sn-glycerol 3-phosphate → CDP-1,2-dioctadecanoylglycerol + Diphosphate | cytosol | 2.7.7.41 | WP_059004464.1 or WP_082671810.1 | -
Phosphatidylglycerol synthase (n-C18:0) | CDP-1,2-dioctadecanoylglycerol + Glycerol 3-phosphate → CMP + H+ + Phosphatidylglycerophosphate (dioctadecanoyl, n-C18:0) | cytosol | 2.7.8.5 | WP_021659963.1 or WP_059004606.1 | -
Phosphatidylglycerol phosphate phosphatase (n-C18:0) | H2O + Phosphatidylglycerophosphate (dioctadecanoyl, n-C18:0) → Phosphatidylglycerol (dioctadecanoyl, n-C18:0) + Phosphate | cytosol | 3.1.3.27 | - | -
Acyl-(acyl carrier protein):phosphate acyltransferase (C18:1) | H+ + Cis-octadec-11-enoyl-[acyl-carrier protein] (n-C18:1) + Phosphate → Acyl carrier protein + Octadecanoyl-phosphate (n-C18:1) | cytosol | - | WP_059004868.1 | -
Acyl-phosphate:glycerol-3-phosphate acyltransferase (C18:1) | Glycerol 3-phosphate + Octadecanoyl-phosphate (n-C18:1) → 1-octadec-11-enoyl-sn-glycerol 3-phosphate + H+ + Phosphate | cytosol | - | WP_075109701.1 or WP_082671814.1 | -
1-octadec-7-enoyl-sn-glycerol 3-phosphate O-acyltransferase (n-C18:1) | 1-octadec-11-enoyl-sn-glycerol 3-phosphate + Cis-octadec-11-enoyl-[acyl-carrier protein] (n-C18:1) → Acyl carrier protein + 1,2-dioctadec-11-enoyl-sn-glycerol 3-phosphate | cytosol | 2.3.1.51 | WP_059004687.1 | -
CDP-diacylglycerol synthetase (n-C18:1) | CTP + H+ + 1,2-dioctadec-11-enoyl-sn-glycerol 3-phosphate → CDP-1,2-dioctadec-11-enoylglycerol + Diphosphate | cytosol | 2.7.7.41 | WP_059004464.1 or WP_082671810.1 | -
Phosphatidylglycerol synthase (n-C18:1) | CDP-1,2-dioctadec-11-enoylglycerol + Glycerol 3-phosphate → CMP + H+ + Phosphatidylglycerophosphate (dioctadec-11-enoyl, n-C18:1) | cytosol | 2.7.8.5 | WP_021659963.1 or WP_059004606.1 | -
Phosphatidylglycerol phosphate phosphatase (n-C18:1) | H2O + Phosphatidylglycerophosphate (dioctadec-11-enoyl, n-C18:1) → Phosphatidylglycerol (dioctadec-11-enoyl, n-C18:1) + Phosphate | cytosol | 3.1.3.27 | - | -
Aldose reductase (acetol) | Acetol + H+ + NADH → (R)-Propane-1,2-diol + NAD+ | cytosol | - | - | -
Diacylglycerol kinase (n-C12:0) | 1,2-Diacyl-sn-glycerol (didodecanoyl, n-C12:0) + ATP → ADP + H+ + 1,2-didodecanoyl-sn-glycerol 3-phosphate | cytosol | - | - | -
Diacylglycerol kinase (n-C18:0) | 1,2-Diacyl-sn-glycerol (dioctadecanoyl, n-C18:0) + ATP → ADP + H+ + 1,2-dioctadecanoyl-sn-glycerol 3-phosphate | cytosol | - | - | -
Lysophospholipase L2 (2-acylglycerophosphoglycerol, n-C14:1) | 2-Acyl-sn-glycero-3-phosphoglycerol (n-C14:1) + H2O → Glycerophosphoglycerol + H+ + Tetradecenoate (n-C14:1) | cytosol | - | - | -
Glycerophosphodiester phosphodiesterase (Glycerophosphoglycerol) | Glycerophosphoglycerol + H2O → Glycerol + Glycerol 3-phosphate + H+ | cytosol | 3.1.4.46 | WP_059003473.1 or WP_082671829.1 | -
Glycerol-3-phosphate acyltransferase (C12:0) | Dodecanoyl-ACP (n-C12:0ACP) + Glycerol 3-phosphate → 1-dodecanoyl-sn-glycerol 3-phosphate + Acyl carrier protein | cytosol | 2.3.1.15 | WP_059004868.1 | -
Glycerol-3-phosphate acyltransferase (C14:0) | Glycerol 3-phosphate + Myristoyl-ACP (n-C14:0ACP) → 1-tetradecanoyl-sn-glycerol 3-phosphate + Acyl carrier protein | cytosol | 2.3.1.15 | WP_059004868.1 | -
Glycerol-3-phosphate acyltransferase (C16:0) | Glycerol 3-phosphate + Palmitoyl-ACP (n-C16:0ACP) → 1-hexadecanoyl-sn-glycerol 3-phosphate + Acyl carrier protein | cytosol | 2.3.1.15 | WP_059004868.1 | -
Glycerol-3-phosphate acyltransferase (C16:1) | Glycerol 3-phosphate + Cis-hexadec-9-enoyl-[acyl-carrier protein] (n-C16:1) → 1-hexadec-9-enoyl-sn-glycerol 3-phosphate + Acyl carrier protein | cytosol | 2.3.1.15 | WP_059004868.1 | -
Glycerol-3-phosphate acyltransferase (C18:0) | Glycerol 3-phosphate + Octadecanoyl-ACP (n-C18:0ACP) → 1-octadecanoyl-sn-glycerol 3-phosphate + Acyl carrier protein | cytosol | 2.3.1.15 | WP_059004868.1 | -
Glycerol-3-phosphate acyltransferase (C18:1) | Glycerol 3-phosphate + Cis-octadec-11-enoyl-[acyl-carrier protein] (n-C18:1) → 1-octadec-11-enoyl-sn-glycerol 3-phosphate + Acyl carrier protein | cytosol | 2.3.1.15 | WP_059004868.1 | -
Glycerol-3-phosphate dehydrogenase (NAD) | Glycerol 3-phosphate + NAD+ ⇌ Dihydroxyacetone phosphate + H+ + NADH | cytosol | 1.1.1.94 | WP_059005223.1 | -
2-acyl-glycerophospho-glycerol acyltransferase (n-C14:1) | 2-Acyl-sn-glycero-3-phosphoglycerol (n-C14:1) + ATP + Tetradecenoate (n-C14:1) → AMP + Phosphatidylglycerol (ditetradec-7-enoyl, n-C14:1) + Diphosphate | cytosol | - | - | -
Phosphatidylglycerol phosphate phosphatase (periplasm, n-C14:0) | H2O + Phosphatidylglycerophosphate (didodecanoyl, n-C12:0) → Phosphatidylglycerol (didodecanoyl, n-C12:0) + Phosphate | periplasm | 3.1.3.27 | - | -
Cardiolipin synthase (periplasmic, n-C12:0) | 2 Phosphatidylglycerol (didodecanoyl, n-C12:0) ⇌ Cardiolipin (tetradodecanoyl, n-C12:0) + Glycerol | periplasm | - | WP_059004607.1 | -
Cardiolipin hydrolase (periplasm, n-C12:0) | Cardiolipin (tetradodecanoyl, n-C12:0) + H2O → H+ + 1,2-didodecanoyl-sn-glycerol 3-phosphate + Phosphatidylglycerol (didodecanoyl, n-C12:0) | periplasm | - | - | -
Phosphatidate phosphatase (periplasmic, n-C12:0) | H2O + 1,2-didodecanoyl-sn-glycerol 3-phosphate → 1,2-Diacyl-sn-glycerol (didodecanoyl, n-C12:0) + Phosphate | periplasm | - | - | -
Phospholipase A2 (phosphatidate, n-C12:0) (periplasm) | H2O + 1,2-didodecanoyl-sn-glycerol 3-phosphate → 1-dodecanoyl-sn-glycerol 3-phosphate + Dodecanoate (n-C12:0) + H+ | periplasm | 3.1.1.4 | - | -
Lysophospholipase L1 (2-acylglycerophosphotidate, n-C12:0) (periplasm) | 1-dodecanoyl-sn-glycerol 3-phosphate + H2O → Dodecanoate (n-C12:0) + Glycerol 3-phosphate + H+ | periplasm | 3.1.1.5 | - | -
Cardiolipin synthase (periplasmic, n-C14:0) | 2 Phosphatidylglycerol (ditetradecanoyl, n-C14:0) ⇌ Cardiolipin (tetratetradecanoyl, n-C14:0) + Glycerol | periplasm | - | WP_059004607.1 | -
Cardiolipin hydrolase (periplasm, n-C14:0) | Cardiolipin (tetratetradecanoyl, n-C14:0) + H2O → H+ + 1,2-ditetradecanoyl-sn-glycerol 3-phosphate + Phosphatidylglycerol (ditetradecanoyl, n-C14:0) | periplasm | - | - | -
Phospholipase A2 (phosphatidate, n-C14:0) (periplasm) | H2O + 1,2-ditetradecanoyl-sn-glycerol 3-phosphate → 1-tetradecanoyl-sn-glycerol 3-phosphate + H+ + Tetradecanoate (n-C14:0) | periplasm | 3.1.1.4 | - | -
Lysophospholipase L1 (2-acylglycerophosphotidate, n-C14:0) (periplasm) | 1-tetradecanoyl-sn-glycerol 3-phosphate + H2O → Glycerol 3-phosphate + H+ + Tetradecanoate (n-C14:0) | periplasm | 3.1.1.5 | - | -
Cardiolipin synthase (periplasmic, n-C16:0) | 2 Phosphatidylglycerol (dihexadecanoyl, n-C16:0) ⇌ Cardiolipin (tetrahexadecanoyl, n-C16:0) + Glycerol | periplasm | - | WP_059004607.1 | -
Cardiolipin hydrolase (periplasm, n-C16:0) | Cardiolipin (tetrahexadecanoyl, n-C16:0) + H2O → H+ + 1,2-dihexadecanoyl-sn-glycerol 3-phosphate + Phosphatidylglycerol (dihexadecanoyl, n-C16:0) | periplasm | - | - | -
Phospholipase A2 (phosphatidate, n-C16:0) (periplasm) | H2O + 1,2-dihexadecanoyl-sn-glycerol 3-phosphate → 1-hexadecanoyl-sn-glycerol 3-phosphate + H+ + Hexadecanoate (n-C16:0) | periplasm | 3.1.1.4 | - | -
Lysophospholipase L1 (2-acylglycerophosphotidate, n-C16:0) (periplasm) | 1-hexadecanoyl-sn-glycerol 3-phosphate + H2O → Glycerol 3-phosphate + H+ + Hexadecanoate (n-C16:0) | periplasm | 3.1.1.5 | - | -
Cardiolipin synthase (periplasmic, n-C16:1) | 2 Phosphatidylglycerol (dihexadec-9-enoyl, n-C16:1) ⇌ Cardiolipin (tetrahexadec-9-enoyl, n-C16:1) + Glycerol | periplasm | - | WP_059004607.1 | -
Cardiolipin hydrolase (periplasm, n-C16:1) | Cardiolipin (tetrahexadec-9-enoyl, n-C16:1) + H2O → H+ + 1,2-dihexadec-9-enoyl-sn-glycerol 3-phosphate + Phosphatidylglycerol (dihexadec-9-enoyl, n-C16:1) | periplasm | - | - | -
Phospholipase A2 (phosphatidate, n-C16:1) (periplasm) | H2O + 1,2-dihexadec-9-enoyl-sn-glycerol 3-phosphate → 1-hexadec-9-enoyl-sn-glycerol 3-phosphate + H+ + Hexadecenoate (n-C16:1) | periplasm | - | - | -
Lysophospholipase L1 (2-acylglycerophosphotidate, n-C16:1) (periplasm) | 1-hexadec-9-enoyl-sn-glycerol 3-phosphate + H2O → Glycerol 3-phosphate + H+ + Hexadecenoate (n-C16:1) | periplasm | - | - | -
Phospholipase A1 (phosphatidylglycerol, n-C16:1) (periplasm) | H2O + Phosphatidylglycerol (dihexadec-9-enoyl, n-C16:1) → 2-Acyl-sn-glycero-3-phosphoglycerol (n-C16:1) + H+ + Hexadecenoate (n-C16:1) | periplasm | - | - | -
Cardiolipin synthase (periplasmic, n-C18:0) | 2 Phosphatidylglycerol (dioctadecanoyl, n-C18:0) ⇌ Cardiolipin (tetraoctadecanoyl, n-C18:0) + Glycerol | periplasm | - | WP_059004607.1 | -
Cardiolipin hydrolase (periplasm, n-C18:0) | Cardiolipin (tetraoctadecanoyl, n-C18:0) + H2O → H+ + 1,2-dioctadecanoyl-sn-glycerol 3-phosphate + Phosphatidylglycerol (dioctadecanoyl, n-C18:0) | periplasm | - | - | -
Phosphatidate phosphatase (periplasmic, n-C18:0) | H2O + 1,2-dioctadecanoyl-sn-glycerol 3-phosphate → 1,2-Diacyl-sn-glycerol (dioctadecanoyl, n-C18:0) + Phosphate | periplasm | - | - | -
Phospholipase A2 (phosphatidate, n-C18:0) (periplasm) | H2O + 1,2-dioctadecanoyl-sn-glycerol 3-phosphate → 1-octadecanoyl-sn-glycerol 3-phosphate + H+ + Octadecanoate (n-C18:0) | periplasm | 3.1.1.4 | - | -
Lysophospholipase L1 (2-acylglycerophosphotidate, n-C18:0) (periplasm) | 1-octadecanoyl-sn-glycerol 3-phosphate + H2O → Glycerol 3-phosphate + H+ + Octadecanoate (n-C18:0) | periplasm | 3.1.1.5 | - | -
Cardiolipin synthase (periplasmic, n-C18:1) | 2 Phosphatidylglycerol (dioctadec-11-enoyl, n-C18:1) ⇌ Cardiolipin (tetraoctadec-11-enoyl, n-C18:1) + Glycerol | periplasm | - | WP_059004607.1 | -
Cardiolipin hydrolase (periplasm, n-C18:1) | Cardiolipin (tetraoctadec-11-enoyl, n-C18:1) + H2O → H+ + 1,2-dioctadec-11-enoyl-sn-glycerol 3-phosphate + Phosphatidylglycerol (dioctadec-11-enoyl, n-C18:1) | periplasm | - | - | -
Phospholipase A2 (phosphatidate, n-C18:1) (periplasm) | H2O + 1,2-dioctadec-11-enoyl-sn-glycerol 3-phosphate → 1-octadec-11-enoyl-sn-glycerol 3-phosphate + H+ + Octadecenoate (n-C18:1) | periplasm | - | - | -
Lysophospholipase L1 (2-acylglycerophosphotidate, n-C18:1) (periplasm) | 1-octadec-11-enoyl-sn-glycerol 3-phosphate + H2O → Glycerol 3-phosphate + H+ + Octadecenoate (n-C18:1) | periplasm | - | - | -
Phosphatidylglycerol phosphate phosphatase (periplasm, n-C14:0) | H2O + Phosphatidylglycerophosphate (ditetradecanoyl, n-C14:0) → Phosphatidylglycerol (ditetradecanoyl, n-C14:0) + Phosphate | periplasm | - | - | -
Phosphatidylglycerol phosphate phosphatase (periplasm, n-C14:1) | H2O + Phosphatidylglycerophosphate (ditetradec-7-enoyl, n-C14:1) → Phosphatidylglycerol (ditetradec-7-enoyl, n-C14:1) + Phosphate | periplasm | - | - | -
Phospholipase A1 (phosphatidylglycerol, n-C14:1) (periplasm) | H2O + Phosphatidylglycerol (ditetradec-7-enoyl, n-C14:1) → 2-Acyl-sn-glycero-3-phosphoglycerol (n-C14:1) + H+ + Tetradecenoate (n-C14:1) | periplasm | - | - | -
Phosphatidylglycerol phosphate phosphatase (periplasm, n-C16:0) | H2O + Phosphatidylglycerophosphate (dihexadecanoyl, n-C16:0) → Phosphatidylglycerol (dihexadecanoyl, n-C16:0) + Phosphate | periplasm | 3.1.3.27 | - | -
Phosphatidylglycerol phosphate phosphatase (periplasm, n-C16:1) | H2O + Phosphatidylglycerophosphate (dihexadec-9-enoyl, n-C16:1) → Phosphatidylglycerol (dihexadec-9-enoyl, n-C16:1) + Phosphate | periplasm | 3.1.3.27 | - | -
Phosphatidylglycerol phosphate phosphatase (periplasm, n-C18:0) | H2O + Phosphatidylglycerophosphate (dioctadecanoyl, n-C18:0) → Phosphatidylglycerol (dioctadecanoyl, n-C18:0) + Phosphate | periplasm | 3.1.3.27 | - | -
Phosphatidylglycerol phosphate phosphatase (periplasm, n-C18:1) | H2O + Phosphatidylglycerophosphate (dioctadec-11-enoyl, n-C18:1) → Phosphatidylglycerol (dioctadec-11-enoyl, n-C18:1) + Phosphate | periplasm | 3.1.3.27 | - | -
Phospholipase A1 (phosphatidylethanolamine, n-C12:0) (periplasm) | H2O + Phosphatidylethanolamine (didodecanoyl, n-C12:0) → 2-Acyl-sn-glycero-3-phosphoethanolamine (n-C12:0) + Dodecanoate (n-C12:0) + H+ | periplasm | - | - | -
Phospholipase A1 (phosphatidylethanolamine, n-C14:0) (periplasm) | H2O + Phosphatidylethanolamine (ditetradecanoyl, n-C14:0) → 2-Acyl-sn-glycero-3-phosphoethanolamine (n-C14:0) + H+ + Tetradecanoate (n-C14:0) | periplasm | - | - | -
Phospholipase A1 (phosphatidylethanolamine, n-C16:0) (periplasm) | H2O + Phosphatidylethanolamine (dihexadecanoyl, n-C16:0) → 2-Acyl-sn-glycero-3-phosphoethanolamine (n-C16:0) + H+ + Hexadecanoate (n-C16:0) | periplasm | 3.1.1.32 | - | -
Phospholipase A1 (phosphatidylethanolamine, n-C16:1) (periplasm) | H2O + Phosphatidylethanolamine (dihexadec-9enoyl, n-C16:1) → 2-Acyl-sn-glycero-3-phosphoethanolamine (n-C16:1) + H+ + Hexadecenoate (n-C16:1) | periplasm | - | - | -
Phospholipase A1 (phosphatidylethanolamine, n-C18:0) (periplasm) | H2O + Phosphatidylethanolamine (dioctadecanoyl, n-C18:0) → 2-Acyl-sn-glycero-3-phosphoethanolamine (n-C18:0) + H+ + Octadecanoate (n-C18:0) | periplasm | 3.1.1.32 | - | -
Phospholipase A1 (phosphatidylethanolamine, n-C18:1) (periplasm) | H2O + Phosphatidylethanolamine (dioctadec-11-enoyl, n-C18:1) → 2-Acyl-sn-glycero-3-phosphoethanolamine (n-C18:1) + H+ + Octadecenoate (n-C18:1) | periplasm | - | - | -